One subsystem of EMBL GEMs Bradyrhizobium diazoefficiens USDA 110, a genome-scale metabolic model of Bradyrhizobium diazoefficiens USDA 110: 3 reactions and 6 genes.
The model file names no subsystems; reactions are grouped by the subsystem or pathway that their identifiers have in BiGG, VMH, KEGG or MetaCyc, so a group may be only a fragment of its pathway.

1. Fatty acid  CoA ligase  hexadecanoate, EC 6.2.1.3
   ATP + CoA + Hexadecanoate (n-C16:0) => AMP + Palmitoyl-CoA (n-C16:0CoA) + Diphosphate  (cytosol)
   Genes: NP_766771.1 or NP_767928.1 or NP_769822.1 or NP_774460.1 or NP_774504.1 or NP_774568.1

2. Fatty acid  CoA ligase  hexadecenoate
   ATP + CoA + Hexadecenoate (n-C16:1) => AMP + Hexadecenoyl-CoA (n-C16:1CoA) + Diphosphate  (cytosol)
   Genes: NP_766771.1 or NP_774460.1 or NP_774504.1

3. Fatty acid  CoA ligase  octadecenoate
   ATP + CoA + Octadecenoate (n-C18:1) => AMP + Octadecenoyl-CoA (n-C18:1CoA) + Diphosphate  (cytosol)
   Genes: NP_766771.1 or NP_774460.1 or NP_774504.1

Subsystem: Fatty acid activation